Glutathione metabolism in Klebsiella aerogenes
Subsystem of 548.605 (emmamglass/ProbioticsAndWomensHealth), a genome-scale metabolic model of Klebsiella aerogenes. It holds 13 reactions and 17 genes.
The model file names no subsystems; reactions are grouped by the subsystem or pathway that their identifiers have in BiGG, VMH, KEGG or MetaCyc, so a group may be only a fragment of its pathway.
Gene identifiers with a prefix, such as bph:Bphy_4543, appear to be sequence matches in KEGG and can belong to other species.

1. (5-Glutamyl)-peptide:amino-acid 5-glutamyltransferase, EC 2.3.2.2
   R-S-Glutathione + H2O <=> R-S-Cysteinylglycine + L-Glutamate  (cytosol)
   Genes: bph:Bphy_4543 or eae:EAE_05445

2. Gamma-Glutamylcysteine Synthetase, EC 6.3.2.2
   ATP + L-Glutamate + L-Cysteine => ADP + Phosphate + H+ + gamma-Glutamylcysteine  (cytosol)
   Genes: eae:EAE_01480 or ear:CCG31271

3. Glutathione Synthase, EC 6.3.2.3
   gamma-Glutamylcysteine + ATP + Glycine => ADP + Phosphate + GSH + H+  (cytosol)
   Genes: ear:CCG33358

4. Glutathione Reductase (Nadph), EC 1.6.4.2, 1.8.1.7
   Oxidized glutathione + NADPH + H+ <=> NADP + 2 GSH  (cytosol)
   Genes: eae:EAE_05810

5. gamma-L-Glutamyl-L-cysteinyl-glycine:spermidine ligase (ADP-forming), EC 6.3.1.8, 6.3.1.9
   Spermidine + ATP + GSH => Glutathionylspermidine + ADP + Phosphate + H+  (cytosol)
   Genes: hpit:NCTC13334_00926 or eae:EAE_03450

6. gamma-L-Glutamyl-L-cysteinyl-glycine:spermidine amidase, EC 3.5.1.-, 3.5.1.78
   H2O + Glutathionylspermidine <=> GSH + Spermidine  (cytosol)
   Genes: hpit:NCTC13334_00926 or eae:EAE_03450

7. Glutathione:L-Amino-Acid 5-Glutamyltransferase, EC 2.3.2.2
   L-Amino acid + GSH <=> (5-L-Glutamyl)-L-amino acid + Cys-Gly  (cytosol)
   Genes: bph:Bphy_4543 or eae:EAE_05445

8. L-cysteinylglycine dipeptidase, EC 3.4.11.1, 3.4.11.2, 3.4.11.23
   Cys-Gly + H2O <=> Glycine + L-Cysteine  (cytosol)
   Genes: hsd:SD1D_1627 or ear:CCG31518 or kva:Kvar_4589 or ear:CCG30908 or nii:Nit79A3_1360 or eae:EAE_00750

9. Cytosol Aminopeptidase, EC 3.4.11.1, 3.4.11.2, 3.4.11.23
   R-S-Cysteinylglycine + H2O <=> R-S-Alanine + Glycine  (cytosol)
   Genes: hsd:SD1D_1627 or ear:CCG31518 or kva:Kvar_4589 or ear:CCG30908 or nii:Nit79A3_1360 or eae:EAE_00750

10. Glutathione Gamma-Glutamylaminopeptidase, EC 2.3.2.2, 3.4.19.13
   H2O + GSH <=> L-Glutamate + Cys-Gly  (cytosol)
   Genes: bph:Bphy_4543 or eae:EAE_05445

11. GLUTATHIONE PEROXIDASE 6, EC 1.11.1.9
   H2O2 + 2 GSH => 2 H2O + Oxidized glutathione  (cytosol)
   Genes: ear:CCG30485

12. S-adenosylmethioninamine:cadaverine 3-aminopropyltransferase, EC 2.5.1.16
   S-Adenosylmethioninamine + Cadaverine <=> Aminopropylcadaverine + H+ + 5-Methylthioadenosine  (cytosol)
   Genes: eae:EAE_11425

13. Isocitrate Dehydrogenase (Nadp+), EC 1.1.1.42
   NADP + Isocitrate => NADPH + CO2 + 2-Oxoglutarate  (cytosol)
   Genes: eae:EAE_16590

Genes: hsd:SD1D_1627, ear:CCG31518, kva:Kvar_4589, ear:CCG30908, nii:Nit79A3_1360, eae:EAE_00750, eae:EAE_05810, ear:CCG33358, eae:EAE_01480, ear:CCG31271, hpit:NCTC13334_00926, eae:EAE_03450, bph:Bphy_4543, eae:EAE_05445, eae:EAE_11425, eae:EAE_16590, ear:CCG30485